A KEGG organism pathway
Organism: Micromonospora robiginosa (Prokaryotes > Bacteria > Actinomycetota > Micromonospora) (part 9 of 9)
Derived from the reference map by orthology, which does not show that the pathway is active here.

Other genes on the map
H1D33_07285: penicillin-binding transpeptidase domain-containing protein [K05364]
dacB (H1D33_05450): D-alanyl-D-alanine carboxypeptidase/D-alanyl-D-alanine-endopeptidase [K07259; EC 3.4.16.4, 3.4.21.-]
dacB (H1D33_12375): D-alanyl-D-alanine carboxypeptidase/D-alanyl-D-alanine-endopeptidase [K07259; EC 3.4.16.4, 3.4.21.-]
H1D33_23700: glycosyltransferase family 39 protein [K14340; EC 2.4.1.-]
H1D33_24290: STM4012 family radical SAM protein [K21168]
H1D33_25005: flavin reductase family protein [K21297; EC 1.5.1.36]
H1D33_18715: acyl-CoA desaturase [K22769; EC 1.14.19.-]
H1D33_18710: ferredoxin reductase [K22770]
H1D33_03300: glucose 1-dehydrogenase [K22969; EC 1.1.1.47]
H1D33_28450: cytochrome c oxidase subunit 4 [K27109; EC 7.1.1.9]

This pathway is Metabolic pathways - Micromonospora robiginosa.
KEGG pathway mfeu01100

Modules complete in this genome
Valine/isoleucine biosynthesis, pyruvate => valine / 2-oxobutanoate => isoleucine (M00019)
Riboflavin biosynthesis, plants and bacteria, GTP => riboflavin/FMN/FAD (M00125)
C10-C20 isoprenoid biosynthesis, bacteria (M00364)
C10-C20 isoprenoid biosynthesis, archaea (M00365)
Ornithine biosynthesis, glutamate => ornithine (M00028)
Guanine ribonucleotide biosynthesis, IMP => GDP,GTP (M00050)
Pyrimidine ribonucleotide biosynthesis, UMP => UDP/UTP,CDP/CTP (M00052)
Deoxyribonucleotide biosynthesis, ADP/GDP/CDP/UDP => dATP/dGTP/dCTP/dUTP (M00053)
beta-Oxidation, acyl-CoA synthesis (M00086)
GABA biosynthesis, eukaryotes, putrescine => GABA (M00135)
Glucuronate degradation, glucuronate => pyruvate + glyceraldehyde-3P (M00061)
Cysteine biosynthesis, homocysteine + serine => cysteine (M00338)
NADH:quinone oxidoreductase, prokaryotes (M00144)
Citrate cycle, first carbon oxidation, oxaloacetate => 2-oxoglutarate (M00010)
Citrate cycle, second carbon oxidation, 2-oxoglutarate => oxaloacetate (M00011)
Glycolysis, core module involving three-carbon compounds (M00002)
Gluconeogenesis, oxaloacetate => fructose-6P (M00003)
Pentose phosphate pathway (Pentose phosphate cycle) (M00004)
PRPP biosynthesis, ribose-5P => PRPP (M00005)
Pentose phosphate pathway, oxidative phase, glucose-6P => ribulose-5P (M00006)
Glycolysis (Embden-Meyerhof pathway), glucose => pyruvate (M00001)
NAD biosynthesis, aspartate => quinolinate => NAD (M00115)
Pantothenate biosynthesis, valine/L-aspartate => pantothenate (M00119)
Pentose phosphate pathway, non-oxidative phase, fructose-6P => ribose-5P (M00007)
Citrate cycle (TCA cycle, Krebs cycle) (M00009)
Proline biosynthesis, glutamate => proline (M00015)
Lysine biosynthesis, succinyl-DAP pathway, aspartate => lysine (M00016)
Threonine biosynthesis, aspartate => homoserine => threonine (M00018)
Coenzyme A biosynthesis, pantothenate => CoA (M00120)
Biotin biosynthesis, pimeloyl-ACP/CoA => biotin (M00123)
C5 isoprenoid biosynthesis, non-mevalonate pathway (M00096)
Lycopene biosynthesis, geranylgeranyl-PP => lycopene (M00097)
Type II polyketide backbone biosynthesis, acyl-CoA + malonyl-CoA => polyketide (M00778)
Nogalavinone/aklavinone biosynthesis, deoxynogalonate/deoxyaklanonate => nogalavinone/aklavinone (M00781)
Cytochrome bc1 complex respiratory unit (M00151)
Cytochrome c oxidase, prokaryotes (M00155)
UDP-Glc biosynthesis, Glc => UDP-Glc (M00549)
Glycine cleavage system (M00621)
Galactose degradation, Leloir pathway, galactose => alpha-D-glucose-1P (M00632)
UDP-Gal biosynthesis, Gal => UDP-Gal (M00554)
Isoleucine biosynthesis, threonine => 2-oxobutanoate => isoleucine (M00570)
F-type ATPase, prokaryotes and chloroplasts (M00157)
Phosphate acetyltransferase-acetate kinase pathway, acetyl-CoA => acetate (M00579)
Leucine biosynthesis, 2-oxoisovalerate => 2-oxoisocaproate (M00432)
CAM (Crassulacean acid metabolism), dark (M00168)
Pyruvate oxidation, pyruvate => acetyl-CoA (M00307)
Phosphatidylethanolamine (PE) biosynthesis, PA => PS => PE (M00093)
Arginine biosynthesis, ornithine => arginine (M00844)
Siroheme biosynthesis, glutamyl-tRNA => siroheme (M00846)
dTDP-L-Rha biosynthesis, Glc-1P => dTDP-L-Rha (M00793)
Glycogen biosynthesis, glucose-1P => glycogen/starch (M00854)
Lipoic acid biosynthesis, plants and bacteria, octanoyl-ACP => dihydrolipoyl-E2/H (M00881)
Pyrimidine deoxyribonucleotide biosynthesis, UDP => dTTP (M00938)
Proline degradation, proline => glutamate (M00970)
Proline metabolism (M00972)
Heme biosynthesis, bacteria, glutamyl-tRNA => coproporphyrin III => heme (M00926)
UDP-GlcNAc biosynthesis, prokaryotes, Fru-6P => UDP-GlcNAc (M00909)
Pyridoxal phosphate biosynthesis, R5P + glyceraldehyde-3P + glutamine => pyridoxal-P (M00916)
Menaquinone biosynthesis, futalosine pathway (M00930)
UDP-MurNAc biosynthesis, Fru-6P => UDP-MurNAc (M00995)
Deferoxamine biosynthesis, lysine => deferoxamine E/B (M01053)
Ornithine-ammonia cycle (M00978)
GDP-Man biosynthesis, Fru-6P => GDP-Man (M01000)

Related pathways
Glycolysis / Gluconeogenesis; Citrate cycle (TCA cycle); Pentose phosphate pathway; Pentose and glucuronate interconversions; Fructose and mannose metabolism; Galactose metabolism; Ascorbate and aldarate metabolism; Fatty acid biosynthesis; Fatty acid degradation; Ubiquinone and other terpenoid-quinone biosynthesis; Oxidative phosphorylation; Arginine biosynthesis; Purine metabolism; Pyrimidine metabolism; Alanine, aspartate and glutamate metabolism; Tetracycline biosynthesis; Glycine, serine and threonine metabolism; Monobactam biosynthesis; Cysteine and methionine metabolism; Valine, leucine and isoleucine degradation; Valine, leucine and isoleucine biosynthesis; Lysine biosynthesis; Lysine degradation; Penicillin and cephalosporin biosynthesis; Arginine and proline metabolism; Carbapenem biosynthesis; Prodigiosin biosynthesis; Histidine metabolism; Tyrosine metabolism; Phenylalanine metabolism; Chlorocyclohexane and chlorobenzene degradation; Benzoate degradation; Fluorobenzoate degradation; Tryptophan metabolism; Phenylalanine, tyrosine and tryptophan biosynthesis; Novobiocin biosynthesis; Phenazine biosynthesis; beta-Alanine metabolism; Taurine and hypotaurine metabolism; Selenocompound metabolism; Cyanoamino acid metabolism; D-Amino acid metabolism; Glutathione metabolism; Starch and sucrose metabolism; Other glycan degradation; Other types of O-glycan biosynthesis; Mannose type O-glycan biosynthesis; Amino sugar and nucleotide sugar metabolism; Streptomycin biosynthesis; Polyketide sugar unit biosynthesis; Neomycin, kanamycin and gentamicin biosynthesis; Acarbose and validamycin biosynthesis; Lipopolysaccharide biosynthesis; O-Antigen nucleotide sugar biosynthesis; Exopolysaccharide biosynthesis; Peptidoglycan biosynthesis; Teichoic acid biosynthesis; Glycerolipid metabolism; Inositol phosphate metabolism; Glycerophospholipid metabolism; alpha-Linolenic acid metabolism; Sphingolipid metabolism; Pyruvate metabolism; Dioxin degradation; Xylene degradation; Toluene degradation; Chloroalkane and chloroalkene degradation; Naphthalene degradation; Aminobenzoate degradation; Glyoxylate and dicarboxylate metabolism; Propanoate metabolism; Styrene degradation; Butanoate metabolism; C5-Branched dibasic acid metabolism; One carbon pool by folate; Methane metabolism; Carbon fixation by Calvin cycle; Other carbon fixation pathways; Thiamine metabolism; Riboflavin metabolism; Vitamin B6 metabolism; Nicotinate and nicotinamide metabolism; Pantothenate and CoA biosynthesis; Biotin metabolism; Lipoic acid metabolism; Folate biosynthesis; Porphyrin metabolism; Terpenoid backbone biosynthesis; Carotenoid biosynthesis; Pinene, camphor and geraniol degradation; Sesquiterpenoid and triterpenoid biosynthesis; Nitrogen metabolism; Sulfur metabolism; Caprolactam degradation; Degradation of flavonoids; Steroid degradation; Biosynthesis of various plant secondary metabolites; Biosynthesis of unsaturated fatty acids; Biosynthesis of ansamycins; Biosynthesis of siderophore group nonribosomal peptides; Biosynthesis of vancomycin group antibiotics; Biosynthesis of type II polyketide backbone; Biosynthesis of type II polyketide products; Biosynthesis of enediyne antibiotics
